Path2Models BMID000000140218: Synthesis and degradation of ketone bodies
Organism: Pseudomonas stutzeri (strain ATCC 17588 / DSM 5190 / CCUG 11256 / JCM 5965 / LMG 11199 / NCIMB 11358 / Stanier 221)
4 reactions and 8 genes.
The model assigns no subsystems; reactions are grouped by the KEGG pathway of their KEGG reaction, so a group may be only a fragment of its pathway. Arrows are two-way because the pipeline did not curate directions.

1. (R)-3-Hydroxybutanoate:NAD+ oxidoreductase (MNXR943_i), EC 1.1.1.30
   (R)-3-hydroxybutanoate + NAD(+) <=> H(+) + NADH(2-) + acetoacetate  (intracellular)
   Genes: PSTAB_0752
   KEGG R01361

2. (S)-3-hydroxy-3-methylglutaryl-CoA acetoacetate-lyase (acetyl-CoA-forming) (MNXR2984_i), EC 4.1.3.4
   acetoacetate + acetyl-CoA(4-) <=> (3S)-3-hydroxy-3-methylglutaryl-CoA(5-)  (intracellular)
   Genes: PSTAB_1611 or PSTAB_3256
   KEGG R01360

3. succinyl-CoA:acetoacetate CoA-transferase (MNXR3946_i), EC 2.8.3.5
   acetoacetate + succinyl-CoA(5-) <=> acetoacetyl-CoA(4-) + succinate(2-)  (intracellular)
   Genes: PSTAB_3257 or PSTAB_3258
   KEGG R00410

4. Acetyl-CoA:acetyl-CoA C-acetyltransferase (MNXR341_i), EC 2.3.1.16, 2.3.1.9
   CoA + acetoacetyl-CoA(4-) <=> 2 acetyl-CoA(4-)  (intracellular)
   Genes: PSTAB_1811 or PSTAB_2403 or PSTAB_3259
   KEGG R00238